A KEGG organism pathway
Organism: Helicobacter pylori 35A (Prokaryotes > Bacteria > Campylobacterota > Helicobacter)
Projected from a reference pathway through KEGG orthologs, so not all of it need apply to this organism.

Interactions and regulation (reference wiring, genes placed by orthology)
- luxS is linked to R-THMF (relation type not given).

Genes
- luxS (HMPREF4655_20349): S-ribosylhomocysteinase LuxS [K07173; EC 4.4.1.21]
- trpE (HMPREF4655_21475): anthranilate synthase component I [K01657; EC 4.1.3.27]
- HMPREF4655_21474: glutamine amidotransferase, class I [K01658; EC 4.1.3.27]
- HMPREF4655_20377: 3-deoxy-7-phosphoheptulonate synthase [K01626; EC 2.5.1.54]
- ribA (HMPREF4655_20798): GTP cyclohydrolase II [K01497; EC 3.5.4.25]
- ribD (HMPREF4655_20102): riboflavin biosynthesis protein RibD [K11752; EC 3.5.4.26, 1.1.1.193]
- yidC (HMPREF4655_20044): membrane protein insertase, YidC/Oxa1 family domain protein [K03217]
- secE (HMPREF4655_21393): preprotein translocase, SecE subunit [K03073]
- secG (HMPREF4655_21447): preprotein translocase, SecG subunit [K03075]
- secY (HMPREF4655_21490): preprotein translocase, SecY subunit [K03076]
- yajC (HMPREF4655_20160): preprotein translocase, YajC subunit [K03210]
- secA (HMPREF4655_20813): preprotein translocase, SecA subunit [K03070; EC 7.4.2.8]
- ftsY (HMPREF4655_20837): signal recognition particle-docking protein FtsY [K03110]
- ffh (HMPREF4655_21341): signal recognition particle protein [K03106; EC 3.6.5.4]

Compounds on the reference map, across all species
Oxygen; Orthophosphate; Sulfate; Succinate semialdehyde; 4-Aminobutanoate; L-Noradrenaline; L-Adrenaline; L-Fucose; N-Butyryl-L-homoserine lactone; N-(3-Oxooctanoyl)homoserine lactone; N-Heptanoylhomoserine lactone; N-(3-Hydroxy-7-cis-tetradecenoyl)homoserine lactone; 2-Heptyl-3-hydroxy-quinolone; AI-2; 3',5'-Cyclic diGMP; CAI-1; N-Acyl-L-homoserine lactone; cis-11-Methyl-2-dodecenoic acid; 2-Heptyl-4(1H)-quinolone; N-(4-Coumaroyl)-L-homoserine lactone; (4S)-4-Hydroxy-5-phosphooxypentane-2,3-dione; N-(3-Hydroxybutanoyl)-L-homoserine lactone; N-Hexanoyl-L-homoserine lactone; N-(3-Oxohexanoyl)-L-homoserine lactone; N-Octanoyl-L-homoserine lactone; N-3-Hydroxyoctanoyl-L-homoserine lactone; N-3-Oxo-dodecanoyl-L-homoserine lactone; cis-2-Dodecenoic acid; AIP-1; CSP; CSP; Blp; SHP2; SHP3; cCF10; iCF10; cAD1; iAD1; ComX pheromone; PhrA pentapeptide; PhrC pentapeptide; PhrE pentapeptide; PhrF pentapeptide; PhrG pentapeptide; PhrH pentapeptide; PhrK pentapeptide; NprX peptide; PapR peptide; AIP-2; AIP-3; AIP-4; AgrD peptide; AgrD1 peptide; GBAP; R-THMF

The pathway described above: Quorum sensing - Helicobacter pylori 35A
KEGG pathway hpo02024
Class: Cellular Processes > Cellular community - prokaryotes

Quorum sensing (QS) is a regulatory system that allows bacteria to share information about cell density and adjust gene expression accordingly. All QS bacteria produce and release chemical signal molecules called autoinducers (AIs) that increase in concentration as a function of cell density. The most commonly studied AIs belong to one of the following three categories: acylated homoserine lactones, also referred to as AI-1, used by Gram-negative bacteria; peptide signals, used by Gram-positive bacteria; and AI-2, used by both Gram-negative and Gram-positive bacteria. QS can be divided into at least 4 steps: production of AIs by the bacterial cell; release of AIs, either actively or passively, into the surrounding environment; recognition of AIs by specific receptors; and leading to changes in gene regulation once they exceed a threshold concentration. The processes controlled by QS include virulence, competence, conjugation, antibiotic production, motility, sporulation, and biofilm formation.

Related pathways
- Flagellar assembly
